One subsystem of 1261636.0 (lanl/friendlyNets), a genome-scale metabolic model of Anaerostipes sp. 494a: 6 reactions and 9 genes.
The model file names no subsystems; reactions are grouped by the subsystem or pathway that their identifiers have in BiGG, VMH, KEGG or MetaCyc, so a group may be only a fragment of its pathway.

1. (R)-Lactate:NAD+ oxidoreductase, EC 1.1.1.28
   D-Lactate + NAD <=> NADH + Pyruvate + H+  (cytosol)
   Genes: WP_075760493.1

2. ATP:pyruvate,phosphate phosphotransferase, EC 2.7.9.1
   ATP + Phosphate + Pyruvate => PPi + AMP + Phosphoenolpyruvate + 2 H+  (cytosol)
   Genes: WP_075760345.1

3. Acetyl phosphate phosphohydrolase, EC 3.6.1.7
   H2O + Acetylphosphate => Phosphate + Acetate + H+  (cytosol)
   Genes: WP_075759049.1

4. (S)-Malate:NADP+ oxidoreductase(oxaloacetate-decarboxylating), EC 1.1.1.40
   NADP + L-Malate => NADPH + CO2 + Pyruvate  (cytosol)
   Genes: WP_075760065.1

5. Acetyl-CoA:formate C-acetyltransferase, EC 2.3.1.54
   Acetyl-CoA + Formate => CoA + Pyruvate  (cytosol)
   Genes: WP_075759776.1 or WP_075759813.1 or WP_075758551.1 or WP_075758545.1

6. (R)-S-Lactoylglutathione methylglyoxal-lyase (isomerizing), EC 4.4.1.5
   (R)-S-Lactoylglutathione <=> GSH + 2-Oxopropanal  (cytosol)
   Genes: WP_075758917.1

Subsystem: Pyruvate metabolism